# Cardiolipin Biosynthesis CL(i-14:0/i-15:0/i-17:0/21:0) (PW538954)

Organism: Mus musculus
Category: Metabolic
Propagated by homology from PW450355

## Reactions among these elements
1. Dihydroxyacetone phosphate + NADH => Glycerol 3-phosphate + NAD; catalysed by Glycerol-3-phosphate dehydrogenase [NAD(+)], cytoplasmic (Gpd1)
2. Isotetradecanoyl-CoA + Glycerol 3-phosphate => Coenzyme A + LysoPA(i-14:0/0:0); catalysed by Glycerol-3-phosphate acyltransferase
3. LysoPA(i-14:0/0:0) + Isopentadecanoyl-CoA => PA(i-14:0/i-15:0) + Coenzyme A; catalysed by 1-Acyl-sn-glycerol-3-phosphate acyltransferase epsilon
4. Cytidine triphosphate + PA(i-14:0/i-15:0) => Pyrophosphate + CDP-DG(i-14:0/i-15:0); catalysed by Phosphatidate cytidylyltransferase 2
5. CDP-DG(i-14:0/i-15:0) + Glycerol 3-phosphate => PGP(i-14:0/i-15:0) + Cytidine monophosphate; catalysed by CDP-diacylglycerol--glycerol-3-phosphate 3-phosphatidyltransferase, mitochondrial

## Proteins
Glycerol-3-phosphate dehydrogenase [NAD(+)], cytoplasmic (Gpd1, P13707); Glycerol-3-phosphate dehydrogenase [NAD(+)], cytoplasmic (Gpd1, Q5DTS5); 1-Acyl-sn-glycerol-3-phosphate acyltransferase epsilon (Agpat5, Q9D1E8); 1-acyl-sn-glycerol-3-phosphate acyltransferase epsilon (Agpat5, Q8CGN6); Phosphatidate cytidylyltransferase 2 (Cds2, Q99L43); Phosphatidate cytidylyltransferase 2 (Cds2, Q6NSU1); CDP-diacylglycerol--glycerol-3-phosphate 3-phosphatidyltransferase, mitochondrial (Pgs1, Q8BHF7); CDP-diacylglycerol--glycerol-3-phosphate 3-phosphatidyltransferase, mitochondrial (Pgs1, Q8R4R7); Phosphatidylglycerophosphatase and protein-tyrosine phosphatase 1 (Ptpmt1, Q66GT5); Phosphatidylglycerophosphatase and protein-tyrosine phosphatase 1 (Ptpmt1, Q9D622); Glycerol-3-phosphate acyltransferase; Cardiolipin synthase

## Genes in the diagram
Gpam, Crls1

## Metabolites
CDP-DG(i-14:0/i-15:0); Coenzyme A; Cytidine monophosphate; Cytidine triphosphate; Dihydroxyacetone phosphate; Glycerol 3-phosphate; Hydrogen Ion; Isopentadecanoyl-CoA; Isotetradecanoyl-CoA; LysoPA(i-14:0/0:0); NAD; NADH; PA(i-14:0/i-15:0); PG(16:0/16:0); PGP(i-14:0/i-15:0); Phosphate; Pyrophosphate; Water

## Description
Cardiolipin (CL) is an important component of the inner mitochondrial membrane where it constitutes about 20% of the total lipid composition. It is essential for the optimal function of numerous enzymes that are involved in mitochondrial energy metabolism (Wikipedia). Cardiolipin biosynthesis occurs mainly in the mitochondria, but there also exists an alternative synthesis route for CDP-diacylglycerol that takes place in the endoplasmic reticulum. This second route may supplement this pathway. All membrane-localized enzymes are coloured dark green in the image. First, dihydroxyacetone phosphate (or glycerone phosphate) from glycolysis is used by the cytosolic enzyme glycerol-3-phosphate dehydrogenase [NAD(+)] to synthesize sn-glycerol 3-phosphate. Second, the mitochondrial outer membrane enzyme glycerol-3-phosphate acyltransferase esterifies an acyl-group to the sn-1 position of sn-glycerol 3-phosphate to form 1-acyl-sn-glycerol 3-phosphate (lysophosphatidic acid or LPA). Third, the enzyme 1-acyl-sn-glycerol-3-phosphate acyltransferase converts LPA into phosphatidic acid (PA or 1,2-diacyl-sn-glycerol 3-phosphate) by esterifying an acyl-group to the sn-2 position of the glycerol backbone. PA is then transferred to the inner mitochondrial membrane to continue cardiolipin synthesis. Fourth, magnesium-dependent phosphatidate cytidylyltransferase catalyzes the conversion of PA into CDP-diacylglycerol. Fifth, CDP-diacylglycerol--glycerol-3-phosphate 3-phosphatidyltransferase synthesizes phosphatidylglycerophosphate (PGP). Sixth, phosphatidylglycerophosphatase and protein-tyrosine phosphatase dephosphorylates PGP to form phosphatidylglycerol (PG). Last, cardiolipin synthase catalyzes the synthesis of cardiolipin by transferring a phosphatidyl group from a second CDP-diacylglycerol to PG. It requires a divalent metal cation cofactor.